KBase model GCF_000214215.1: Propanoate metabolism
Organism: Marinomonas posidonica IVIA-Po-181
10 reactions and 10 genes.
The model file names no subsystems; reactions are grouped by the subsystem or pathway that their identifiers have in BiGG, VMH, KEGG or MetaCyc, so a group may be only a fragment of its pathway.

1. 2-Methyl-3-oxopropanoate:NAD+ oxidoreductase (CoA-propanoylating), EC 1.2.1.27
   NAD + CoA + 3-Oxo-2-methylpropanoate <-> NADH + CO2 + Propionyl-CoA  (cytosol)
   Genes: MAR181_RS02610 and MAR181_RS03220 and MAR181_RS01425

2. propanoyl-CoA:oxaloacetate C-propanoyltransferase (thioester-hydrolysing, 1-carboxyethyl-forming), EC 2.3.3.5, 4.1.3.31
   H2O + Oxaloacetate + Propionyl-CoA -> CoA + H+ + 2-Methylcitrate  (cytosol)
   Genes: MAR181_RS14700

3. 2-Hydroxybutane-1,2,3-tricarboxylate hydro-lyase, EC 4.2.1.79
   2-Methylcitrate <-> H2O + cis-2-Methylaconitate  (cytosol)
   Genes: MAR181_RS14705

4. propanoyl-CoA:phosphate propanoyltransferase, EC 2.3.1.-, 2.3.1.222, 2.3.1.8
   Phosphate + Propionyl-CoA <-> CoA + Propionyl phosphate  (cytosol)
   Genes: MAR181_RS08470

5. ATP:propanoate phosphotransferase, EC 2.7.2.1, 2.7.2.15
   ATP + Propionate <-> ADP + Propionyl phosphate  (cytosol)
   Genes: MAR181_RS08475

6. Propanoate:CoA ligase (ADP-forming), EC 6.2.1.13
   ATP + CoA + Propionate <-> ADP + Phosphate + Propionyl-CoA  (cytosol)
   Genes: MAR181_RS05370

7. (2S,3R)-3-hydroxybutane-1,2,3-tricarboxylate pyruvate-lyase (succinate-forming), EC 4.1.3.30
   Methylisocitrate <-> Pyruvate + Succinate  (cytosol)
   Genes: MAR181_RS14695

8. glycerone-phosphate phosphate-lyase (methylglyoxal-forming), EC 4.2.3.3
   Glycerone-phosphate -> Phosphate + 2-Oxopropanal  (cytosol)
   Genes: MAR181_RS14065

9. ATP:propanoate adenylyltransferase, EC 6.2.1.1, 6.2.1.17
   PPi + Propionyladenylate -> ATP + Propionate  (cytosol)
   Genes: MAR181_RS05370

10. Propionyladenylate:CoA propionyltransferase, EC 6.2.1.1, 6.2.1.17
   CoA + Propionyladenylate -> AMP + H+ + Propionyl-CoA  (cytosol)
   Genes: MAR181_RS05370

Genes: MAR181_RS02610, MAR181_RS03220, MAR181_RS01425, MAR181_RS14700, MAR181_RS14695, MAR181_RS14065, MAR181_RS08470, MAR181_RS05370, MAR181_RS14705, MAR181_RS08475